One subsystem of 230_or_mb1_mdr_rdr_dp_mb2_lib_bz_fix (JorgeAEP/JorgeEspejel_MasterThesis), a genome-scale metabolic model of an organism or community that the file does not name: 3 reactions.
The model file names no subsystems; reactions are grouped by the subsystem or pathway that their identifiers have in BiGG, VMH, KEGG or MetaCyc, so a group may be only a fragment of its pathway.

1. Acetamide transport, extracellular
   Acetamide [extracellular space] → Acetamide [cytosol]

2. Release of biotin across the basolatral membrane
   Biotin [cytosol] ⇌ Biotin [extracellular space]

3. DH23t
   2,3-Dihydroxybenzoate [cytosol] + H+ [cytosol] → 2,3-dihydroxybenzoate [extracellular space]

Subsystem: Transport of unknown mechanism